Pathway: Biosynthesis of amino acids - Sinorhizobium prairiense
KEGG pathway spre01230
Organism: Sinorhizobium prairiense (Prokaryotes > Bacteria > Alphaproteobacteria > Sinorhizobium)
Genes are placed on KEGG's reference pathway by orthology. The organism may not use every step.
Only part of this genome's gene assignments is listed here.
Class: Pathway map

[Pentose phosphate pathway, non-oxidative phase, fructose-6P => ribose-5P (module M00007, complete in this genome)]
(1) D-Fructose 6-phosphate + D-Glyceraldehyde 3-phosphate <=> D-Erythrose 4-phosphate + D-Xylulose 5-phosphate (R01067, EC 2.2.1.1). Catalysed by transketolase: tkt (N0Q91_03835), tkt (N0Q91_26805).
(2) D-Erythrose 4-phosphate + D-Fructose 6-phosphate <=> Sedoheptulose 7-phosphate + D-Glyceraldehyde 3-phosphate. Sedoheptulose 7-phosphate + D-Glyceraldehyde 3-phosphate <=> D-Erythrose 4-phosphate + D-Fructose 6-phosphate (R08575, EC 2.2.1.2). Catalysed by transaldolase: fsa (N0Q91_19240).
(3) Sedoheptulose 7-phosphate + D-Glyceraldehyde 3-phosphate <=> D-Ribose 5-phosphate + D-Xylulose 5-phosphate (R01641, EC 2.2.1.1). Catalysed by transketolase: tkt.
(4) D-Xylulose 5-phosphate <=> D-Ribulose 5-phosphate. Reaction R01529.
(5) D-Ribulose 5-phosphate <=> D-Ribose 5-phosphate. D-Ribose 5-phosphate <=> D-Ribulose 5-phosphate (R01056, EC 5.3.1.6). Catalysed by ribose 5-phosphate isomerase A: rpiA (N0Q91_08260); ribose 5-phosphate isomerase B: rpiB (N0Q91_27645).

[Isoleucine biosynthesis, threonine => 2-oxobutanoate => isoleucine (module M00570, complete in this genome)]
(1) L-Threonine => 2-Oxobutanoate. L-Threonine <=> 2-Oxobutanoate + Ammonia (R00996, EC 4.3.1.19). Catalysed by threonine dehydratase: N0Q91_19660.
(2) 2-Oxobutanoate => (S)-2-Aceto-2-hydroxybutanoate. Pyruvate + 2-Oxobutanoate <=> (S)-2-Aceto-2-hydroxybutanoate + CO2 (R08648, EC 2.2.1.6). Catalysed by acetolactate synthase I/III small subunit: ilvN (N0Q91_06950).
(3) (S)-2-Aceto-2-hydroxybutanoate <=> (R)-3-Hydroxy-3-methyl-2-oxopentanoate (R05069, EC 1.1.1.86). Catalysed by ketol-acid reductoisomerase: ilvC (N0Q91_07170).
(4) (R)-3-Hydroxy-3-methyl-2-oxopentanoate => (R)-2,3-Dihydroxy-3-methylpentanoate. (R)-2,3-Dihydroxy-3-methylpentanoate + NADP+ <=> (R)-3-Hydroxy-3-methyl-2-oxopentanoate + NADPH + H+ (R05068, EC 1.1.1.86). Catalysed by ketol-acid reductoisomerase: ilvC.
(5) (R)-2,3-Dihydroxy-3-methylpentanoate => (S)-3-Methyl-2-oxopentanoic acid. Reaction R05070.
(6) (S)-3-Methyl-2-oxopentanoic acid <=> L-Isoleucine. Reaction R02199.

[Proline biosynthesis, glutamate => proline (module M00015, partly present)]
(1) L-Glutamate => L-Glutamyl 5-phosphate. ATP + L-Glutamate <=> ADP + L-Glutamyl 5-phosphate (R00239, EC 2.7.2.11). Catalysed by glutamate 5-kinase: proB (N0Q91_18870).
(2) L-Glutamyl 5-phosphate => L-Glutamate 5-semialdehyde. Reaction R03313.
(3) L-Glutamate 5-semialdehyde => (S)-1-Pyrroline-5-carboxylate. L-Glutamate 5-semialdehyde <=> (S)-1-Pyrroline-5-carboxylate + H2O (R03314). Non-enzymatic.
(4) (S)-1-Pyrroline-5-carboxylate => L-Proline. L-Proline + NADP+ <=> (S)-1-Pyrroline-5-carboxylate + NADPH + H+ (R01251, EC 1.5.1.2). Catalysed by pyrroline-5-carboxylate reductase: proC (N0Q91_05710).

[Further reactions]
  Pyruvate => (S)-2-Acetolactate. (S)-2-Acetolactate + CO2 <=> 2 Pyruvate (R00226, EC 2.2.1.6). Catalysed by acetolactate synthase I/III small subunit: ilvN.
  (S)-2-Acetolactate <=> 3-Hydroxy-3-methyl-2-oxobutanoic acid (R05071, EC 1.1.1.86). Catalysed by ketol-acid reductoisomerase: ilvC.
  3-Hydroxy-3-methyl-2-oxobutanoic acid => (R)-2,3-Dihydroxy-3-methylbutanoate. (R)-2,3-Dihydroxy-3-methylbutanoate + NADP+ <=> 3-Hydroxy-3-methyl-2-oxobutanoic acid + NADPH + H+ (R04440, EC 1.1.1.86). Catalysed by ketol-acid reductoisomerase: ilvC.
  L-Aspartate => 4-Phospho-L-aspartate. ATP + L-Aspartate <=> ADP + 4-Phospho-L-aspartate (R00480, EC 2.7.2.4). Catalysed by aspartate kinase: N0Q91_04595.
  (2S,4S)-4-Hydroxy-2,3,4,5-tetrahydrodipicolinate => 2,3,4,5-Tetrahydrodipicolinate. 2,3,4,5-Tetrahydrodipicolinate + NAD+ + H2O <=> (2S,4S)-4-Hydroxy-2,3,4,5-tetrahydrodipicolinate + NADH + H+ (R04198, EC 1.17.1.8). Catalysed by 4-hydroxy-tetrahydrodipicolinate reductase: dapB (N0Q91_17125).
  (2S,4S)-4-Hydroxy-2,3,4,5-tetrahydrodipicolinate => 2,3,4,5-Tetrahydrodipicolinate. 2,3,4,5-Tetrahydrodipicolinate + NADP+ + H2O <=> (2S,4S)-4-Hydroxy-2,3,4,5-tetrahydrodipicolinate + NADPH + H+ (R04199, EC 1.17.1.8). Catalysed by 4-hydroxy-tetrahydrodipicolinate reductase: dapB.
  LL-2,6-Diaminoheptanedioate <=> meso-2,6-Diaminoheptanedioate (R02735, EC 5.1.1.7). Catalysed by diaminopimelate epimerase: dapF (N0Q91_18455).
  2,3,4,5-Tetrahydrodipicolinate => N-Succinyl-2-L-amino-6-oxoheptanedioate. Succinyl-CoA + 2,3,4,5-Tetrahydrodipicolinate + H2O <=> CoA + N-Succinyl-2-L-amino-6-oxoheptanedioate (R04365, EC 2.3.1.117). Catalysed by 2,3,4,5-tetrahydropyridine-2,6-dicarboxylate N-succinyltransferase: dapD (N0Q91_15770).
  O-Succinyl-L-homoserine => L-Cystathionine. O-Succinyl-L-homoserine + L-Cysteine <=> L-Cystathionine + Succinate (R03260, EC 2.5.1.48). Catalysed by cystathionine gamma-synthase: metB (N0Q91_17510).
  N-Acetyl-L-glutamate => N-Acetyl-L-glutamate 5-phosphate. ATP + N-Acetyl-L-glutamate <=> ADP + N-Acetyl-L-glutamate 5-phosphate (R02649, EC 2.7.2.8). Catalysed by acetylglutamate kinase: argB (N0Q91_15740).
  N-Acetyl-L-glutamate 5-phosphate => N-Acetyl-L-glutamate 5-semialdehyde. N-Acetyl-L-glutamate 5-semialdehyde + Orthophosphate + NADP+ <=> N-Acetyl-L-glutamate 5-phosphate + NADPH + H+ (R03443, EC 1.2.1.38). Catalysed by N-acetyl-gamma-glutamyl-phosphate reductase: argC (N0Q91_11750).
  N-(L-Arginino)succinate => L-Arginine + Fumarate. N-(L-Arginino)succinate <=> Fumarate + L-Arginine (R01086, EC 4.3.2.1). Catalysed by argininosuccinate lyase: argH (N0Q91_04420).
  2-Dehydro-3-deoxy-D-arabino-heptonate 7-phosphate => 3-Dehydroquinate. 2-Dehydro-3-deoxy-D-arabino-heptonate 7-phosphate <=> 3-Dehydroquinate + Orthophosphate (R03083, EC 4.2.3.4). Catalysed by 3-dehydroquinate synthase: aroB (N0Q91_04280).
  3-Dehydroquinate => 3-Dehydroshikimate. 3-Dehydroquinate <=> 3-Dehydroshikimate + H2O (R03084, EC 4.2.1.10). Catalysed by 3-dehydroquinate dehydratase II: aroQ (N0Q91_11165), aroQ (N0Q91_18410).
  Shikimate 3-phosphate => 5-O-(1-Carboxyvinyl)-3-phosphoshikimate. Phosphoenolpyruvate + Shikimate 3-phosphate <=> Orthophosphate + 5-O-(1-Carboxyvinyl)-3-phosphoshikimate (R03460, EC 2.5.1.19). Catalysed by 3-phosphoshikimate 1-carboxyvinyltransferase: aroA (N0Q91_16690).
  Glycerone phosphate <=> D-Glyceraldehyde 3-phosphate. D-Glyceraldehyde 3-phosphate <=> Glycerone phosphate (R01015, EC 5.3.1.1). Catalysed by triosephosphate isomerase (TIM): tpiA (N0Q91_10570).
  D-Glyceraldehyde 3-phosphate <=> 3-Phospho-D-glyceroyl phosphate. D-Glyceraldehyde 3-phosphate + Orthophosphate + NAD+ <=> 3-Phospho-D-glyceroyl phosphate + NADH + H+ (R01061, EC 1.2.1.12). Catalysed by glyceraldehyde 3-phosphate dehydrogenase (phosphorylating): gap (N0Q91_03830).
  Phosphoenolpyruvate => Pyruvate. ATP + Pyruvate <=> ADP + Phosphoenolpyruvate (R00200, EC 2.7.1.40). Catalysed by pyruvate kinase: pyk (N0Q91_03705).
  L-Methionine => S-Adenosyl-L-methionine. Orthophosphate + Diphosphate + S-Adenosyl-L-methionine <=> ATP + L-Methionine + H2O (R00177, EC 2.5.1.6). Catalysed by S-adenosylmethionine synthetase: metK (N0Q91_15875).
  L-Arginine => L-Ornithine + Urea. L-Arginine + H2O <=> L-Ornithine + Urea (R00551, EC 3.5.3.1). Catalysed by arginase: rocF (N0Q91_19420), N0Q91_22640.
  O-Phospho-L-homoserine => L-Threonine. O-Phospho-L-homoserine + H2O <=> L-Threonine + Orthophosphate (R01466, EC 4.2.3.1). Catalysed by threonine synthase: thrC (N0Q91_13305).
  (R)-2-Methylmalate => 2-Methylmaleate. (R)-2-Methylmalate <=> 2-Methylmaleate + H2O (R03896, EC 4.2.1.35). Catalysed by 3-isopropylmalate/(R)-2-methylmalate dehydratase small subunit: leuD (N0Q91_18780).
  2-Methylmaleate => D-erythro-3-Methylmalate. 2-Methylmaleate + H2O <=> D-erythro-3-Methylmalate (R03898, EC 4.2.1.35). Catalysed by 3-isopropylmalate/(R)-2-methylmalate dehydratase small subunit: leuD.
  D-erythro-3-Methylmalate => 2-Oxobutanoate. 2-Oxobutanoate + CO2 + NADH + H+ <=> D-erythro-3-Methylmalate + NAD+ (R00994, EC 1.1.1.85). Catalysed by 3-isopropylmalate dehydrogenase: leuB (N0Q91_18060).
  O-Phospho-L-serine => L-Serine. O-Phospho-L-serine + H2O <=> L-Serine + Orthophosphate (R00582, EC 3.1.3.3). Catalysed by phosphoserine phosphatase: serB (N0Q91_06920).
  Phenylpyruvate => L-Phenylalanine. L-Phenylalanine + 2-Oxoglutarate <=> Phenylpyruvate + L-Glutamate (R00694, EC 2.6.1.1). Catalysed by aspartate aminotransferase: N0Q91_05785, N0Q91_18150.
  3-(4-Hydroxyphenyl)pyruvate => L-Tyrosine. L-Tyrosine + 2-Oxoglutarate <=> 3-(4-Hydroxyphenyl)pyruvate + L-Glutamate (R00734, EC 2.6.1.1). Catalysed by aspartate aminotransferase: N0Q91_05785, N0Q91_18150.
  Oxaloacetate + Acetyl-CoA => Citrate. Citrate + CoA <=> Acetyl-CoA + H2O + Oxaloacetate (R00351, EC 2.3.3.1). Catalysed by citrate synthase: gltA (N0Q91_10195).
  L-Serine => O-Acetyl-L-serine. L-Serine + Acetyl-CoA <=> O-Acetyl-L-serine + CoA (R00586, EC 2.3.1.30). Catalysed by serine O-acetyltransferase: cysE (N0Q91_10345).
  5-Phospho-alpha-D-ribose 1-diphosphate => 1-(5-Phospho-D-ribosyl)-ATP. 1-(5-Phospho-D-ribosyl)-ATP + Diphosphate <=> ATP + 5-Phospho-alpha-D-ribose 1-diphosphate (R01071, EC 2.4.2.17). Catalysed by ATP phosphoribosyltransferase: hisG (N0Q91_13950).
  Phosphoribosyl-AMP => 5-(5-Phospho-D-ribosylaminoformimino)-1-(5-phosphoribosyl)-imidazole-4-carboxamide. Phosphoribosyl-AMP + H2O <=> 5-(5-Phospho-D-ribosylaminoformimino)-1-(5-phosphoribosyl)-imidazole-4-carboxamide (R04037, EC 3.5.4.19). Catalysed by phosphoribosyl-AMP cyclohydrolase: hisI (N0Q91_10665).
  L-Histidinol phosphate => L-Histidinol. L-Histidinol phosphate + H2O <=> L-Histidinol + Orthophosphate (R03013, EC 3.1.3.15). Catalysed by histidinol-phosphatase: hisN (N0Q91_03475).
  Pyruvate => Oxaloacetate. ATP + Pyruvate + HCO3- <=> ADP + Orthophosphate + Oxaloacetate (R00344, EC 6.4.1.1). Catalysed by pyruvate carboxylase: pyc (N0Q91_18195).
  3-Methyl-2-oxobutanoic acid => alpha-Isopropylmalate. alpha-Isopropylmalate + CoA <=> Acetyl-CoA + 3-Methyl-2-oxobutanoic acid + H2O (R01213, EC 2.3.3.13). Catalysed by 2-isopropylmalate synthase: leuA (N0Q91_05530).
  alpha-Isopropylmalate => (2R,3S)-3-Isopropylmalate. (2R,3S)-3-Isopropylmalate <=> alpha-Isopropylmalate (R10170, EC 4.2.1.33). Catalysed by 3-isopropylmalate/(R)-2-methylmalate dehydratase small subunit: leuD.
  (2R,3S)-3-Isopropylmalate => 4-Methyl-2-oxopentanoate. (2R,3S)-3-Isopropylmalate + NAD+ <=> 4-Methyl-2-oxopentanoate + CO2 + NADH + H+ (R10052, EC 1.1.1.85). Catalysed by 3-isopropylmalate dehydrogenase: leuB.
  L-Aspartate <=> Oxaloacetate. L-Aspartate + 2-Oxoglutarate <=> Oxaloacetate + L-Glutamate (R00355, EC 2.6.1.1). Catalysed by aspartate aminotransferase: N0Q91_05785, N0Q91_18150.
  L-Glutamate => L-Glutamine. ATP + L-Glutamate + Ammonia <=> ADP + Orthophosphate + L-Glutamine (R00253, EC 6.3.1.2). Catalysed by glutamine synthetase: N0Q91_06440.
  L-Glutamine => L-Glutamate. 2 L-Glutamate + NADP+ <=> L-Glutamine + 2-Oxoglutarate + NADPH + H+ (R00114, EC 1.4.1.13). Catalysed by glutamate synthase (NADPH) large chain: gltB (N0Q91_03535); glutamate synthase (NADPH) small chain: N0Q91_03540.
  L-Serine => Pyruvate. L-Serine <=> Pyruvate + Ammonia (R00220, EC 4.3.1.19). Catalysed by threonine dehydratase: N0Q91_19660.
  (S)-1-Pyrroline-5-carboxylate => L-Proline. L-Proline + NAD+ <=> (S)-1-Pyrroline-5-carboxylate + NADH + H+ (R01248, EC 1.5.1.2). Catalysed by pyrroline-5-carboxylate reductase: proC.
  L-Histidinol => L-Histidine. L-Histidinol + 2 NAD+ + H2O <=> L-Histidine + 2 NADH + 2 H+ (R01158, EC 1.1.1.23). Catalysed by histidinol dehydrogenase: hisD (N0Q91_14965).

[Modules complete in this genome]
  Histidine biosynthesis, PRPP => histidine (M00026)
  Citrate cycle, first carbon oxidation, oxaloacetate => 2-oxoglutarate (M00010)
  Pentose phosphate pathway, non-oxidative phase, fructose-6P => ribose-5P (M00007)
  Isoleucine biosynthesis, threonine => 2-oxobutanoate => isoleucine (M00570)
  Leucine biosynthesis, 2-oxoisovalerate => 2-oxoisocaproate (M00432)
